One subsystem of AAA027L17 (celawson87/reverseEcology), a genome-scale metabolic model of an organism or community that the file does not name: 4 reactions and 3 genes.
The model file names no subsystems; reactions are grouped by the subsystem or pathway that their identifiers have in BiGG, VMH, KEGG or MetaCyc, so a group may be only a fragment of its pathway.

1. Phosphoenolpyruvate:D-erythrose-4-phosphate, EC 2.5.1.54, 4.1.2.15
   H2O + Phosphoenolpyruvate + D-Erythrose4-phosphate → Phosphate + H+ + DAHP  (cytosol)
   Genes: unknown genes and AAA027L17_CDS_1643

2. Prephenate hydro-lyase (decarboxylating), EC 4.2.1.51, 4.2.1.91
   H+ + Prephenate → H2O + CO2 + Phenylpyruvate  (cytosol)
   Genes: AAA027L17_CDS_1551

3. Chorismate pyruvate-lyase (amino-accepting), EC 4.1.3.27
   NH3 + Chorismate → H2O + Pyruvate + H+ + Anthranilate  (cytosol)
   Genes: AAA027L17_CDS_1994 and unknown gene

4. Chorismate pyruvate-lyase (amino-accepting), EC 4.1.3.27
   L-Glutamine + Chorismate → Pyruvate + L-Glutamate + H+ + Anthranilate  (cytosol)
   Genes: AAA027L17_CDS_1994 and unknown gene

Genes: AAA027L17_CDS_1643, AAA027L17_CDS_1551, AAA027L17_CDS_1994

Subsystem: Phenylalanine, tyrosine and tryptophan biosynthesis